ecModel_batch (SysBioChalmers/EnzymeConstrained_humanModels): genome-scale metabolic model of Homo sapiens
File ecModel_batch.mat in the GitHub repository SysBioChalmers/EnzymeConstrained_humanModels.
Automatically generated model for 786-O

The model has 22264 reactions, 10204 metabolites and 2126 genes. Metabolites by compartment: cytosol 3352, extracellular 2670, mitochondria 1208, endoplasmic reticulum 851, boundary 666, peroxisome 562, lysosome 417, Golgi apparatus 321, nucleus 156, inner mitochondria 1.

Subsystems (reactions, genes):
- Transport reactions: 3174, 329
- Reactions with no subsystem: 1918, 1918
- Exchange/demand reactions: 1408, 7
- Leukotriene metabolism: 998, 117
- Fatty acid oxidation: 961, 56
- Estrogen metabolism: 656, 28
- Fatty acid activation (cytosolic): 603, 6
- Fatty acid activation (endoplasmic reticular): 547, 5
- Arachidonic acid metabolism: 491, 52
- Carnitine shuttle (mitochondrial): 425, 6
- Purine metabolism: 408, 87
- Nucleotide metabolism: 408, 135
- Isolated: 376, 368
- Carnitine shuttle (cytosolic): 330, 2
- Glycerophospholipid metabolism: 322, 71
- Vitamin E metabolism: 321, 29
- Inositol phosphate metabolism: 316, 84
- Beta oxidation of even-chain fatty acids (mitochondrial): 311, 12
- Metabolism of xenobiotics by cytochrome P450: 301, 33
- Glycerolipid metabolism: 296, 36
- Carnitine shuttle (endoplasmic reticular): 293, 6
- Pyrimidine metabolism: 277, 57
- Phenylalanine, tyrosine and tryptophan biosynthesis: 248, 54
- Drug metabolism: 248, 28
- Acyl-CoA hydrolysis: 242, 5
- Keratan sulfate biosynthesis: 225, 15
- Sphingolipid metabolism: 197, 91
- N-glycan metabolism: 188, 61
- Lysine metabolism: 187, 50
- Omega-3 fatty acid metabolism: 175, 38
- Keratan sulfate degradation: 173, 13
- Prostaglandin biosynthesis: 172, 21
- Bile acid biosynthesis: 158, 58
- Retinol metabolism: 151, 32
- Tricarboxylic acid cycle and glyoxylate/dicarboxylate metabolism: 143, 42
- Arginine and proline metabolism: 136, 35
- Glycosphingolipid metabolism: 135, 54
- Formation and hydrolysis of cholesterol esters: 126, 2
- Glycolysis / Gluconeogenesis: 120, 52
- Folate metabolism: 117, 20
- Protein modification: 115, 114
- Acylglycerides metabolism: 114, 26
- Miscellaneous: 112, 37
- Omega-6 fatty acid metabolism: 110, 33
- Fatty acid biosynthesis: 108, 17
- Chondroitin / heparan sulfate biosynthesis: 106, 27
- Chondroitin sulfate degradation: 104, 13
- Histidine metabolism: 104, 33
- Fatty acid biosynthesis (unsaturated): 104, 11
- Valine, leucine, and isoleucine metabolism: 93, 40
- Eicosanoid metabolism: 90, 16
- Pentose phosphate pathway: 88, 23
- Pyruvate metabolism: 84, 32
- Cysteine and methionine metabolism: 80, 33
- Steroid metabolism: 76, 39
- Glycine, serine and threonine metabolism: 74, 29
- Protein degradation: 74, 15
- Linoleate metabolism: 74, 14
- Beta oxidation of even-chain fatty acids (peroxisomal): 73, 9
- Oxidative phosphorylation: 67, 102
- Propanoate metabolism: 66, 31
- Fatty acid elongation (even-chain): 65, 11
- Cholesterol metabolism: 65, 25
- Biopterin metabolism: 64, 6
- Nicotinate and nicotinamide metabolism: 62, 29
- Glutathione metabolism: 62, 23
- Beta oxidation of odd-chain fatty acids (mitochondrial): 59, 11
- Vitamin D metabolism: 58, 5
- Beta oxidation of unsaturated fatty acids (n-9) (peroxisomal): 58, 9
- Tyrosine metabolism: 54, 15
- Galactose metabolism: 52, 21
- Glycosylphosphatidylinositol (GPI)-anchor biosynthesis: 49, 24
- Alanine, aspartate and glutamate metabolism: 48, 23
- Glycosphingolipid biosynthesis-ganglio series: 48, 14
- Fructose and mannose metabolism: 47, 22
- Fatty acid biosynthesis (even-chain): 47, 5
- Beta oxidation of poly-unsaturated fatty acids (mitochondrial): 47, 11
- Pantothenate and CoA biosynthesis: 47, 11
- Ether lipid metabolism: 46, 20
- Metabolism of other amino acids: 44, 18
- Beta oxidation of unsaturated fatty acids (n-9) (mitochondrial): 43, 13
- Androgen metabolism: 43, 12
- Amino sugar and nucleotide sugar metabolism: 42, 25
- O-glycan metabolism: 42, 21
- Beta oxidation of di-unsaturated fatty acids (n-6) (mitochondrial): 41, 15
- Fatty acid elongation (odd-chain): 39, 11
- Beta oxidation of phytanic acid (peroxisomal): 38, 18
- Beta oxidation of unsaturated fatty acids (n-7) (mitochondrial): 36, 13
- Starch and sucrose metabolism: 33, 15
- Heparan sulfate degradation: 32, 11
- Cholesterol biosynthesis 1 (Bloch pathway): 32, 17
- Glycosphingolipid biosynthesis-lacto and neolacto series: 32, 14
- Pool reactions: 30, 12
- Beta oxidation of di-unsaturated fatty acids (n-6) (peroxisomal): 30, 11
- Fatty acid biosynthesis (odd-chain): 29, 1
- Pentose and glucuronate interconversions: 28, 13
- Butanoate metabolism: 28, 16
- Porphyrin metabolism: 24, 15
- C5-branched dibasic acid metabolism: 24, 3
- Carnitine shuttle (peroxisomal): 20, 6
- Aminoacyl-tRNA biosynthesis: 20, 20
- Vitamin B6 metabolism: 20, 8
- Beta-alanine metabolism: 18, 11
- Fatty acid desaturation (even-chain): 18, 4
- Cholesterol biosynthesis 3 (Kandustch-Russell pathway): 18, 8
- Phosphatidylinositol phosphate metabolism: 18, 12
- Terpenoid backbone biosynthesis: 17, 12
- Serotonin and melatonin biosynthesis: 16, 13
- Artificial: 16, 0
- Vitamin B12 metabolism: 15, 2
- Tryptophan metabolism: 15, 15
- Glycosphingolipid biosynthesis-globo series: 15, 12
- Biotin metabolism: 14, 3
- Beta oxidation of branched-chain fatty acids (mitochondrial): 13, 9
- Nitrogen metabolism: 12, 5
- Beta oxidation of unsaturated fatty acids (n-7) (peroxisomal): 12, 9
- Blood group biosynthesis: 12, 8
- Ascorbate and aldarate metabolism: 10, 7
- Ubiquinone synthesis: 9, 3
- Vitamin A metabolism: 9, 4
- Sulfur metabolism: 9, 5
- ROS detoxification: 9, 5
- Lipoic acid metabolism: 8, 3
- Riboflavin metabolism: 8, 7
- Bile acid recycling: 6, 4
- Protein assembly: 5, 1
- Heme degradation: 5, 2
- Thiamine metabolism: 5, 3
- Cholesterol biosynthesis 2: 4, 3
- Artificial reactions: 3, 0
- Urea cycle: 3, 1
- Glucocorticoid biosynthesis: 3, 2
- Xenobiotics metabolism: 2, 0
- Fatty acid desaturation (odd-chain): 2, 1
- Heme synthesis: 2, 2
- Phenylalanine metabolism: 2, 1
- R group synthesis: 1, 0
- Beta oxidation of odd-chain fatty acids (peroxisomal): 1, 0
- Triacylglycerol synthesis: 1, 1
- Vitamin B2 metabolism: 1, 1
- CoA synthesis: 1, 1
- Exchange and demand reactions: 1, 0